84112.3 (emmamglass/PATHGENN): Propanoate metabolism
Organism: Eggerthella lenta
6 reactions and 12 genes.
The model file names no subsystems; reactions are grouped by the subsystem or pathway that their identifiers have in BiGG, VMH, KEGG or MetaCyc, so a group may be only a fragment of its pathway.
Identifiers like ele:Elen_1701 are KEGG genes, often of other species, which seem to stand in for this genome's matching genes.

1. ATP:propanoate adenyltransferase (rxn35418_c), EC 6.2.1.1, 6.2.1.17
   Propionate + ATP => Propionyladenylate + PPi  (cytosol)
   Genes: ele:Elen_1701 or ele:Elen_0706 or ele:Elen_1708 or rch:RUM_09930

2. Propionyladenylate:Coa Propionyltransferase (rxn35424_c), EC 6.2.1.1, 6.2.1.17
   CoA + Propionyladenylate <=> AMP + H+ + Propionyl-CoA  (cytosol)
   Genes: ele:Elen_1701 or ele:Elen_0706 or ele:Elen_1708 or rch:RUM_09930

3. 2-oxobutanoate:ferredoxin 2-oxidoreductase (CoA-propanoylating) (rxn14178_c), EC 1.2.7.1, 1.2.7.2
   2-Oxobutyrate + CoA + 2 Oxidizedferredoxin <=> CO2 + H+ + Propionyl-CoA + 2 Reducedferredoxin  (cytosol)
   Genes: sazo:D1868_06305 or ele:Elen_0416 or barb:AOA66_1457 or ele:Elen_0417 or ele:Elen_0418

4. PTAALT-RXN (rxn28107_c), EC 2.3.1.-, 2.3.1.222, 2.3.1.8
   Phosphate + Propionyl-CoA <=> CoA + Propionyl phosphate  (cytosol)
   Genes: ele:Elen_1728

5. ATP:propanoate phosphotransferase (rxn28091_c), EC 2.7.2.1, 2.7.2.15
   ATP + Propionate <=> Propionyl phosphate + ADP  (cytosol)
   Genes: ele:Elen_1729

6. 2-Hydroxybutyrate:NAD+ oxidoreductase (rxn00741_c), EC 1.1.1.27
   2-Hydroxybutyrate + NAD <=> NADH + H+ + 2-Oxobutyrate  (cytosol)
   Genes: ele:Elen_2253